One subsystem of C_symbiosum (DriesClose/Validation-PaRMMoSaHN), a genome-scale metabolic model of an organism or community that the file does not name: 6 reactions and 2 genes.

1. S-Adenosyl-L-methionine:L-methionine S-methyltransferase, EC 2.1.1.12
   L-Methionine + S-Adenosyl-L-methionine <=> S-Adenosyl-homocysteine + S-Methyl-L-methionine  (cytosol)
   Genes: NOEMGP_08515

2. L-methionine methanethiol-lyase (deaminating;2-oxobutanoate-forming), EC 4.4.1.11
   H2O + L-Methionine => NH3 + MTTL + 2-Oxobutyrate  (cytosol)
   Genes: NOEMGP_01710

3. Selenomethionine methanethiol-lyase (deaminating), EC 4.4.1.11
   H2O + Selenomethionine <=> NH3 + 2-Oxobutyrate + Methaneselenol  (cytosol)
   Genes: NOEMGP_01710

4. L-methionine methanethiol-lyase, EC 4.4.1.11
   L-Methionine <=> MTTL + 2-Aminobut-2-enoate  (cytosol)
   Genes: NOEMGP_01710

5. 2-Aminobut-2-enoate aminohydrolase (spontaneous), EC 4.4.1.2
   H2O + 2-Aminobut-2-enoate => NH3 + 2-Oxobutyrate  (cytosol)
   Genes: NOEMGP_01710

6. S-Adenosyl-L-methionine:L-methionine S-methyltransferase, EC 2.1.1.12
   S-Adenosyl-L-methionine + Selenomethionine => S-Adenosyl-homocysteine + Se-Methylselenomethionine  (cytosol)
   Genes: NOEMGP_08515

Genes: NOEMGP_08515, NOEMGP_01710

Subsystem: seleno-amino acid detoxification and volatilization I